A KEGG organism pathway
Organism: Alcaligenes faecalis JQ135 (Prokaryotes > Bacteria > Betaproteobacteria > Alcaligenes)
Derived from the reference map by orthology, which does not show that the pathway is active here.

[Reactions]
* Malonyl-CoA + Acyl-carrier protein => Malonyl-[acyl-carrier protein]. Malonyl-CoA + Acyl-carrier protein <=> CoA + Malonyl-[acyl-carrier protein] (R01626, EC 2.3.1.39). Catalysed by [acyl-carrier-protein] S-malonyltransferase: AFA_04470, fabD (AFA_13125).
* Apo-[acyl-carrier protein] => Acyl-carrier protein. CoA + Apo-[acyl-carrier protein] <=> Adenosine 3',5'-bisphosphate + Acyl-carrier protein (R01625, EC 2.7.8.7). Catalysed by holo-[acyl-carrier protein] synthase: AFA_11825.

[Other genes on the map]
* AFA_13115: acyl carrier protein [K02078]

The pathway described above: Mycolic acid biosynthesis - Alcaligenes faecalis JQ135
KEGG pathway afq00074
Class: Metabolism > Lipid metabolism
